A KEGG organism pathway
Organism: Thalassobellus suaedae (Prokaryotes > Bacteria > Bacteroidota > Thalassobellus)
Projected from a reference pathway through KEGG orthologs, so not all of it need apply to this organism.
Only part of this genome's gene assignments is listed here.

Reaction sequence 1
(1) D-Ribulose 5-phosphate => D-Arabinose 5-phosphate. D-Arabinose 5-phosphate <=> D-Ribulose 5-phosphate (R01530, EC 5.3.1.13). Catalysed by arabinose-5-phosphate isomerase: RHP49_12220.
(2) D-Arabinose 5-phosphate => 3-Deoxy-D-manno-octulosonate 8-phosphate. 3-Deoxy-D-manno-octulosonate 8-phosphate + Orthophosphate <=> Phosphoenolpyruvate + D-Arabinose 5-phosphate + H2O (R03254, EC 2.5.1.55). Catalysed by 2-dehydro-3-deoxyphosphooctonate aldolase (KDO 8-P synthase): kdsA (RHP49_01965).
(3) 3-Deoxy-D-manno-octulosonate 8-phosphate => 3-Deoxy-D-manno-octulosonate. 3-Deoxy-D-manno-octulosonate 8-phosphate + H2O <=> 3-Deoxy-D-manno-octulosonate + Orthophosphate (R03350, EC 3.1.3.45). Catalysed by 3-deoxy-D-manno-octulosonate 8-phosphate phosphatase (KDO 8-P phosphatase): RHP49_12845.
(4) 3-Deoxy-D-manno-octulosonate => CMP-3-deoxy-D-manno-octulosonate. CTP + 3-Deoxy-D-manno-octulosonate <=> Diphosphate + CMP-3-deoxy-D-manno-octulosonate (R03351, EC 2.7.7.38). Catalysed by 3-deoxy-manno-octulosonate cytidylyltransferase (CMP-KDO synthetase): kdsB (RHP49_15945).

Reaction sequence 2
(1) D-Glucose 1-phosphate => dTDP-glucose. dTTP + D-Glucose 1-phosphate <=> Diphosphate + dTDP-glucose (R02328, EC 2.7.7.24). Catalysed by glucose-1-phosphate thymidylyltransferase: RHP49_06715, rfbA (RHP49_06920).
(2) dTDP-glucose => dTDP-4-oxo-6-deoxy-D-glucose. dTDP-glucose <=> dTDP-4-oxo-6-deoxy-D-glucose + H2O (R06513, EC 4.2.1.46). Catalysed by dTDP-glucose 4,6-dehydratase: RHP49_06845, rfbB (RHP49_06925).
(3) dTDP-4-oxo-6-deoxy-D-glucose <=> dTDP-4-dehydro-beta-L-rhamnose (R06514, EC 5.1.3.13). Catalysed by dTDP-4-dehydrorhamnose 3,5-epimerase: rfbC (RHP49_06915).
(4) dTDP-4-dehydro-beta-L-rhamnose => dTDP-L-rhamnose. dTDP-L-rhamnose + NADP+ <=> dTDP-4-dehydro-beta-L-rhamnose + NADPH + H+ (R02777, EC 1.1.1.133). Catalysed by dTDP-4-dehydrorhamnose reductase: rfbD (RHP49_06910).

Reaction sequence 3
(1) D-Fructose 6-phosphate <=> D-Mannose 6-phosphate. D-Mannose 6-phosphate <=> D-Fructose 6-phosphate (R00772, EC 5.3.1.8). Catalysed by mannose-6-phosphate isomerase: RHP49_09495, RHP49_11745.
(2) D-Mannose 6-phosphate <=> D-Mannose 1-phosphate (R01818, EC 5.4.2.8). Catalysed by phosphomannomutase: glmM (RHP49_16120).
(3) D-Mannose 1-phosphate => GDP-mannose. GTP + D-Mannose 1-phosphate <=> Diphosphate + GDP-mannose (R00885, EC 2.7.7.13). Catalysed by mannose-1-phosphate guanylyltransferase: RHP49_04100.

Reaction sequence 4
(1) alpha-D-Galactose => alpha-D-Galactose 1-phosphate. ATP + alpha-D-Galactose <=> ADP + alpha-D-Galactose 1-phosphate (R01092, EC 2.7.1.6). Catalysed by galactokinase: galK (RHP49_00295).
(2) alpha-D-Galactose 1-phosphate => UDP-alpha-D-galactose. UDP-glucose + alpha-D-Galactose 1-phosphate <=> D-Glucose 1-phosphate + UDP-alpha-D-galactose (R00955, EC 2.7.7.12). Catalysed by UDPglucose--hexose-1-phosphate uridylyltransferase: RHP49_00300.

Reaction sequence 5
(1) UDP-glucose => UDP-glucuronate. UDP-glucose + H2O + 2 NAD+ <=> UDP-glucuronate + 2 NADH + 2 H+ (R00286, EC 1.1.1.22). Catalysed by UDPglucose 6-dehydrogenase: RHP49_15255.
(2) UDP-glucuronate <=> UDP-D-galacturonate (R01385, EC 5.1.3.6). Catalysed by UDP-glucuronate 4-epimerase: RHP49_15265.

Reaction sequence 6 (genes listed for only part of it)
(1) D-Fructose 6-phosphate => D-Glucosamine 6-phosphate. L-Glutamine + D-Fructose 6-phosphate <=> L-Glutamate + D-Glucosamine 6-phosphate (R00768, EC 2.6.1.16). Catalysed by glutamine---fructose-6-phosphate transaminase (isomerizing): glmS (RHP49_06000).
(2) D-Glucosamine 6-phosphate => alpha-D-Glucosamine 1-phosphate. Reaction R02060.
(3) alpha-D-Glucosamine 1-phosphate => N-Acetyl-alpha-D-glucosamine 1-phosphate. Reaction R05332.
(4) N-Acetyl-alpha-D-glucosamine 1-phosphate => UDP-N-acetyl-alpha-D-glucosamine. Reaction R00416.
(5) UDP-N-acetyl-alpha-D-glucosamine => UDP-N-acetyl-3-(1-carboxyvinyl)-D-glucosamine. Phosphoenolpyruvate + UDP-N-acetyl-alpha-D-glucosamine <=> UDP-N-acetyl-3-(1-carboxyvinyl)-D-glucosamine + Orthophosphate (R00660, EC 2.5.1.7). Catalysed by UDP-N-acetylglucosamine 1-carboxyvinyltransferase: murA (RHP49_14065).
(6) UDP-N-acetyl-3-(1-carboxyvinyl)-D-glucosamine => UDP-N-acetylmuramate. UDP-N-acetylmuramate + NAD+ <=> UDP-N-acetyl-3-(1-carboxyvinyl)-D-glucosamine + NADH + H+ (R03191, EC 1.3.1.98). Catalysed by UDP-N-acetylmuramate dehydrogenase: murB (RHP49_03240). Alternatively: UDP-N-acetylmuramate + NADP+ <=> UDP-N-acetyl-3-(1-carboxyvinyl)-D-glucosamine + NADPH + H+ (R03192, EC 1.3.1.98). Catalysed by UDP-N-acetylmuramate dehydrogenase: murB.

Reaction sequence 7 (genes listed for only part of it)
(1) UDP-N-acetyl-alpha-D-glucosamine => UDP-N-acetyl-2-amino-2-deoxy-D-glucuronate. UDP-N-acetyl-alpha-D-glucosamine + 2 NAD+ + H2O <=> UDP-N-acetyl-2-amino-2-deoxy-D-glucuronate + 2 NADH + 2 H+ (R00421, EC 1.1.1.136). Catalysed by UDP-N-acetyl-D-glucosamine/UDP-N-acetyl-D-galactosamine dehydrogenase: RHP49_15250.
(2) UDP-N-acetyl-2-amino-2-deoxy-D-glucuronate => UDP-2-acetamido-2-deoxy-alpha-D-ribo-hex-3-uluronate. UDP-N-acetyl-2-amino-2-deoxy-D-glucuronate + NAD+ <=> UDP-2-acetamido-2-deoxy-alpha-D-ribo-hex-3-uluronate + NADH + H+ (R10140, EC 1.1.1.335). Catalysed by UDP-N-acetyl-2-amino-2-deoxyglucuronate dehydrogenase: RHP49_04070.
(3) UDP-2-acetamido-2-deoxy-alpha-D-ribo-hex-3-uluronate => UDP-2-acetamido-3-amino-2,3-dideoxy-alpha-D-glucuronate. UDP-2-acetamido-2-deoxy-alpha-D-ribo-hex-3-uluronate + L-Glutamate <=> UDP-2-acetamido-3-amino-2,3-dideoxy-alpha-D-glucuronate + 2-Oxoglutarate (R10141, EC 2.6.1.98). Catalysed by UDP-2-acetamido-2-deoxy-ribo-hexuluronate aminotransferase: RHP49_09135.
(4) UDP-2-acetamido-3-amino-2,3-dideoxy-alpha-D-glucuronate => UDP-2,3-diacetamido-2,3-dideoxy-alpha-D-glucuronate. Acetyl-CoA + UDP-2-acetamido-3-amino-2,3-dideoxy-alpha-D-glucuronate <=> CoA + UDP-2,3-diacetamido-2,3-dideoxy-alpha-D-glucuronate (R10100, EC 2.3.1.201). Catalysed by UDP-2-acetamido-3-amino-2,3-dideoxy-glucuronate N-acetyltransferase: RHP49_04065.
(5) UDP-2,3-diacetamido-2,3-dideoxy-alpha-D-glucuronate => UDP-2,3-diacetamido-2,3-dideoxy-alpha-D-mannuronate. Reaction R09600.

Further reactions
  UDP-N-acetyl-D-galactosamine => UDP-N-acetyl-D-galactosaminuronic acid. UDP-N-acetyl-D-galactosamine + 2 NAD+ + H2O <=> UDP-N-acetyl-D-galactosaminuronic acid + 2 NADH + 2 H+ (R06894, EC 1.1.1.-). Catalysed by UDP-N-acetyl-D-glucosamine/UDP-N-acetyl-D-galactosamine dehydrogenase: RHP49_15250.
  1,6-Anhydro-N-acetyl-beta-muramate => N-Acetylmuramic acid 6-phosphate. ATP + 1,6-Anhydro-N-acetyl-beta-muramate + H2O <=> ADP + N-Acetylmuramic acid 6-phosphate (R12755, EC 2.7.1.170). Catalysed by anhydro-N-acetylmuramic acid kinase: RHP49_04210.
  alpha-D-Glucose 6-phosphate => D-Glucose 1-phosphate. D-Glucose 1-phosphate <=> alpha-D-Glucose 6-phosphate (R00959, EC 5.4.2.2). Catalysed by phosphoglucomutase: RHP49_02875.
  myo-Inositol => D-Glucuronate. myo-Inositol + Oxygen <=> D-Glucuronate + H2O (R01184, EC 1.13.99.1). Catalysed by inositol oxygenase: RHP49_09625.
  UDP-N-acetyl-alpha-D-glucosamine <=> UDP-N-acetyl-D-mannosamine (R00420, EC 5.1.3.14). Catalysed by UDP-N-acetylglucosamine 2-epimerase (non-hydrolysing): wecB (RHP49_12070).
  UDP-glucose <=> UDP-alpha-D-galactose (R00291, EC 5.1.3.2). Catalysed by UDP-glucose 4-epimerase: galE (RHP49_09140).
  D-Glucose 1-phosphate => ADP-glucose. ATP + D-Glucose 1-phosphate <=> Diphosphate + ADP-glucose (R00948, EC 2.7.7.27). Catalysed by glucose-1-phosphate adenylyltransferase: RHP49_07340.
  alpha-D-Glucose 6-phosphate <=> D-Fructose 6-phosphate (R13199, EC 5.3.1.9). Catalysed by glucose-6-phosphate isomerase: pgi (RHP49_05895).
  D-Fructose => D-Fructose 6-phosphate. ATP + D-Fructose <=> ADP + D-Fructose 6-phosphate (R00760, EC 2.7.1.4). Catalysed by fructokinase: RHP49_02980, RHP49_08760.

Name of this pathway: Biosynthesis of nucleotide sugars - Thalassobellus suaedae
KEGG pathway tsx01250
Class: Pathway map

Modules complete in this genome
  CMP-KDO biosynthesis, ribulose-5P => CMP-KDO (M00063)
  UDP-Gal biosynthesis, Gal => UDP-Gal (M00554)
  dTDP-L-Rha biosynthesis, Glc-1P => dTDP-L-Rha (M00793)
  UDP-GlcA/GalA biosynthesis, UDP-Glc => UDP-GlcA => UDP-GalA (M00999)
  GDP-Man biosynthesis, Fru-6P => GDP-Man (M01000)
